Butanoate metabolism in Staphylococcus aureus subsp aureus MN8
Subsystem of AGORA2 Staphylococcus aureus subsp aureus MN8, a genome-scale metabolic model of Staphylococcus aureus subsp aureus MN8, version 2.01. It holds 4 reactions and 5 genes.

reaction | equation | compartment | EC | gene rule | PMID
ACLDC: acetolactate decarboxylase | (S)-2-Acetolactate + proton => (R)-Acetoin + Carbon dioxide | cytosol | 4.1.1.5 | HMPREF0769_RS05245 or HMPREF0769_RS07290 | -
ACTNDH: acetoin dehydrogenase complex | (R)-Acetoin + Coenzyme A + Nicotinamide adenine dinucleotide <=> Acetaldehyde + Acetyl-CoA + proton + Nicotinamide adenine dinucleotide - reduced | cytosol | 2.3.1.190 | - | -
BTDD_RR: R R butanediol dehydrogenase | R R 2 3 Butanediol + Nicotinamide adenine dinucleotide <=> (R)-Acetoin + proton + Nicotinamide adenine dinucleotide - reduced | cytosol | 1.1.1.4 | HMPREF0769_RS04240 | -
ACOAD1: acyl-CoA dehydrogenase (butanoyl-CoA) | crotonoyl-CoA(4-) + proton + Nicotinamide adenine dinucleotide - reduced <=> Butanoyl-CoA + Nicotinamide adenine dinucleotide | cytosol | 1.3.8.1 | HMPREF0769_RS06905 or HMPREF0769_RS03995 | -